Pathway: Biosynthesis of cofactors - Dolichospermum sp. UHCC 0315A (part 1 of 2)
KEGG pathway dou01240
Organism: Dolichospermum sp. UHCC 0315A (Prokaryotes > Bacteria > Cyanobacteriota > Dolichospermum)
Derived from the reference map by orthology, which does not show that the pathway is active here.
Class: Pathway map

[Heme biosynthesis, plants and bacteria, glutamate => heme (module M00121, complete in this genome)]
1) L-Glutamate => L-Glutamyl-tRNA(Glu). tRNA(Glu) + L-Glutamate + ATP <=> L-Glutamyl-tRNA(Glu) + Diphosphate + AMP (R05578, EC 6.1.1.17). Catalysed by glutamyl-tRNA synthetase: gltX (BMF77_02428).
2) L-Glutamyl-tRNA(Glu) => (S)-4-Amino-5-oxopentanoate. L-Glutamyl-tRNA(Glu) + NADPH + H+ <=> (S)-4-Amino-5-oxopentanoate + tRNA(Glu) + NADP+ (R04109, EC 1.2.1.70). Catalysed by glutamyl-tRNA reductase: hemA (BMF77_03541).
3) (S)-4-Amino-5-oxopentanoate => 5-Aminolevulinate. 5-Aminolevulinate <=> (S)-4-Amino-5-oxopentanoate (R02272, EC 5.4.3.8). Catalysed by glutamate-1-semialdehyde 2,1-aminomutase: hemL (BMF77_01825).
4) 5-Aminolevulinate => Porphobilinogen. 2 5-Aminolevulinate <=> Porphobilinogen + 2 H2O (R00036, EC 4.2.1.24). Catalysed by porphobilinogen synthase: hemB_1 (BMF77_01497), hemB_2 (BMF77_02613).
5) Porphobilinogen => Hydroxymethylbilane. 4 Porphobilinogen + H2O <=> Hydroxymethylbilane + 4 Ammonia (R00084, EC 2.5.1.61). Catalysed by hydroxymethylbilane synthase: hemC (BMF77_02493).
6) Hydroxymethylbilane => Uroporphyrinogen III. Hydroxymethylbilane <=> Uroporphyrinogen III + H2O (R03165, EC 4.2.1.75). Catalysed by uroporphyrinogen-III synthase: BMF77_04269.
7) Uroporphyrinogen III => Coproporphyrinogen III. Uroporphyrinogen III <=> Coproporphyrinogen III + 4 CO2 (R03197, EC 4.1.1.37). Catalysed by uroporphyrinogen decarboxylase: hemE (BMF77_04512).
8) Coproporphyrinogen III => Protoporphyrinogen IX. Coproporphyrinogen III + Oxygen <=> Protoporphyrinogen IX + 2 CO2 + 2 H2O (R03220, EC 1.3.3.3). Catalysed by coproporphyrinogen III oxidase: hemF (BMF77_01507). Alternatively: Coproporphyrinogen III + 2 S-Adenosyl-L-methionine <=> Protoporphyrinogen IX + 2 CO2 + 2 L-Methionine + 2 5'-Deoxyadenosine (R06895, EC 1.3.98.3). Catalysed by oxygen-independent coproporphyrinogen III oxidase: hemN (BMF77_02274).
9) Protoporphyrinogen IX => Protoporphyrin. Protoporphyrinogen IX + 3 Acceptor <=> Protoporphyrin + 3 Reduced acceptor (R12605, EC 1.3.99.-). Catalysed by protoporphyrinogen IX oxidase: BMF77_00327.
10) Protoporphyrin => Heme. Protoporphyrin + Fe2+ <=> Heme + 2 H+ (R00310, EC 4.98.1.1). Catalysed by protoporphyrin/coproporphyrin ferrochelatase: hemH_1 (BMF77_00963), hemH_2 (BMF77_02102).

[Phylloquinone biosynthesis, chorismate (+ phytyl-PP) => phylloquinol (module M00932, complete in this genome)]
1) Chorismate <=> Isochorismate (R01717, EC 5.4.4.2). Catalysed by menaquinone-specific isochorismate synthase: pchA (BMF77_04483).
2) Isochorismate => 2-Succinyl-5-enolpyruvyl-6-hydroxy-3-cyclohexene-1-carboxylate. Isochorismate + 2-Oxoglutarate <=> 2-Succinyl-5-enolpyruvyl-6-hydroxy-3-cyclohexene-1-carboxylate + CO2 (R08165, EC 2.2.1.9). Catalysed by 2-succinyl-5-enolpyruvyl-6-hydroxy-3-cyclohexene-1-carboxylate synthase: menD (BMF77_00955).
3) 2-Succinyl-5-enolpyruvyl-6-hydroxy-3-cyclohexene-1-carboxylate => (1R,6R)-6-Hydroxy-2-succinylcyclohexa-2,4-diene-1-carboxylate. 2-Succinyl-5-enolpyruvyl-6-hydroxy-3-cyclohexene-1-carboxylate <=> (1R,6R)-6-Hydroxy-2-succinylcyclohexa-2,4-diene-1-carboxylate + Pyruvate (R08166, EC 4.2.99.20). Catalysed by 2-succinyl-6-hydroxy-2,4-cyclohexadiene-1-carboxylate synthase: menH (BMF77_01613).
4) (1R,6R)-6-Hydroxy-2-succinylcyclohexa-2,4-diene-1-carboxylate => 2-Succinylbenzoate. 2-Succinylbenzoate + H2O <=> (1R,6R)-6-Hydroxy-2-succinylcyclohexa-2,4-diene-1-carboxylate (R04031, EC 4.2.1.113). Catalysed by o-succinylbenzoate synthase: menC (BMF77_04486).
5) 2-Succinylbenzoate => 2-Succinylbenzoyl-CoA. ATP + 2-Succinylbenzoate + CoA <=> AMP + Diphosphate + 2-Succinylbenzoyl-CoA (R04030, EC 6.2.1.26). Catalysed by o-succinylbenzoate---CoA ligase: menE (BMF77_04489).
6) 2-Succinylbenzoyl-CoA => 1,4-Dihydroxy-2-naphthoyl-CoA. 2-Succinylbenzoyl-CoA <=> 1,4-Dihydroxy-2-naphthoyl-CoA + H2O (R07263, EC 4.1.3.36). Catalysed by naphthoate synthase: menB (BMF77_02313).
7) 1,4-Dihydroxy-2-naphthoyl-CoA => 1,4-Dihydroxy-2-naphthoate. 1,4-Dihydroxy-2-naphthoyl-CoA + H2O <=> 1,4-Dihydroxy-2-naphthoate + CoA (R07262, EC 3.1.2.28). Catalysed by 1,4-dihydroxy-2-naphthoyl-CoA hydrolase: BMF77_04490.
8) 1,4-Dihydroxy-2-naphthoate => 2-Carboxy-1,4-naphthoquinone. Reaction R12254. No gene is listed for this step.
9) 2-Carboxy-1,4-naphthoquinone + Phytyl diphosphate => 2-Phytyl-1,4-naphthoquinone. Phytyl diphosphate + 2-Carboxy-1,4-naphthoquinone <=> 2-Phytyl-1,4-naphthoquinone + Diphosphate + CO2 (R12255, EC 2.5.1.130). Catalysed by 2-carboxy-1,4-naphthoquinone phytyltransferase: menA (BMF77_04485).
10) 2-Phytyl-1,4-naphthoquinone => Demethylphylloquinol. 2-Phytyl-1,4-naphthoquinone + NADPH + H+ <=> Demethylphylloquinol + NADP+ (R11061, EC 1.6.5.12). Catalysed by demethylphylloquinone reductase: ndh (BMF77_01764).
11) Demethylphylloquinol => Phylloquinol. Demethylphylloquinol + S-Adenosyl-L-methionine <=> Phylloquinol + S-Adenosyl-L-homocysteine (R04994, EC 2.1.1.329). Catalysed by demethylphylloquinol methyltransferase: menG_1 (BMF77_00341).

[Tocopherol/tocotorienol biosynthesis, homogentisate + phytyl/geranylgeranyl-PP => tocopherol/tocotorienol (module M00112, complete in this genome)]
1) Phytyl diphosphate + Homogentisate => 2-Methyl-6-phytylquinol. Phytyl diphosphate + Homogentisate <=> 2-Methyl-6-phytylquinol + Diphosphate + CO2 (R07500, EC 2.5.1.115). Catalysed by homogentisate phytyltransferase / homogentisate geranylgeranyltransferase: BMF77_00885.
2) 2-Methyl-6-phytylquinol => 2,3-Dimethyl-5-phytylquinol. 2-Methyl-6-phytylquinol + S-Adenosyl-L-methionine <=> 2,3-Dimethyl-5-phytylquinol + S-Adenosyl-L-homocysteine (R07501, EC 2.1.1.295). Catalysed by MPBQ/MSBQ methyltransferase: eryG_2 (BMF77_03807).
3) 2,3-Dimethyl-5-phytylquinol <=> gamma-Tocopherol (R07502, EC 5.5.1.24). Catalysed by tocopherol cyclase: BMF77_01243.
4) gamma-Tocopherol => alpha-Tocopherol. S-Adenosyl-L-methionine + gamma-Tocopherol <=> S-Adenosyl-L-homocysteine + alpha-Tocopherol (R07236, EC 2.1.1.95). Catalysed by tocopherol O-methyltransferase: BMF77_00886.
5) From the product of step 1: 2-Methyl-6-phytylquinol <=> delta-Tocopherol (R07503, EC 5.5.1.24). Catalysed by tocopherol cyclase: BMF77_01243.
6) delta-Tocopherol => beta-Tocopherol. delta-Tocopherol + S-Adenosyl-L-methionine <=> beta-Tocopherol + S-Adenosyl-L-homocysteine (R07504, EC 2.1.1.95). Catalysed by tocopherol O-methyltransferase: BMF77_00886.
7) From the substrate of step 1: Geranylgeranyl diphosphate + Homogentisate => 6-Geranylgeranyl-2-methylbenzene-1,4-diol. Geranylgeranyl diphosphate + Homogentisate <=> Diphosphate + 6-Geranylgeranyl-2-methylbenzene-1,4-diol + CO2 (R10708, EC 2.5.1.116). Catalysed by homogentisate phytyltransferase / homogentisate geranylgeranyltransferase: BMF77_00885.
8) 6-Geranylgeranyl-2-methylbenzene-1,4-diol => 6-Geranylgeranyl-2,3-dimethylbenzene-1,4-diol. S-Adenosyl-L-methionine + 6-Geranylgeranyl-2-methylbenzene-1,4-diol <=> S-Adenosyl-L-homocysteine + 6-Geranylgeranyl-2,3-dimethylbenzene-1,4-diol (R10710, EC 2.1.1.295). Catalysed by MPBQ/MSBQ methyltransferase: eryG_2.
9) 6-Geranylgeranyl-2,3-dimethylbenzene-1,4-diol => gamma-Tocotrienol. gamma-Tocotrienol <=> 6-Geranylgeranyl-2,3-dimethylbenzene-1,4-diol (R10624, EC 5.5.1.24). Catalysed by tocopherol cyclase: BMF77_01243.
10) gamma-Tocotrienol => alpha-Tocotrienol. S-Adenosyl-L-methionine + gamma-Tocotrienol <=> S-Adenosyl-L-homocysteine + alpha-Tocotrienol (R10491, EC 2.1.1.95). Catalysed by tocopherol O-methyltransferase: BMF77_00886.
11) From the product of step 7: 6-Geranylgeranyl-2-methylbenzene-1,4-diol => delta-Tocotrienol. delta-Tocotrienol <=> 6-Geranylgeranyl-2-methylbenzene-1,4-diol (R10623, EC 5.5.1.24). Catalysed by tocopherol cyclase: BMF77_01243.
12) delta-Tocotrienol => beta-Tocotrienol. S-Adenosyl-L-methionine + delta-Tocotrienol <=> S-Adenosyl-L-homocysteine + beta-Tocotrienol (R10492, EC 2.1.1.95). Catalysed by tocopherol O-methyltransferase: BMF77_00886.

[Pyrimidine ribonucleotide biosynthesis, UMP => UDP/UTP,CDP/CTP (module M00052, complete in this genome)]
1) UMP <=> UDP. ATP + UMP <=> ADP + UDP (R00158, EC 2.7.4.22). Catalysed by uridylate kinase: pyrH (BMF77_01901).
2) UDP <=> UTP. ATP + UDP <=> ADP + UTP (R00156, EC 2.7.4.6). Catalysed by nucleoside-diphosphate kinase: ndk (BMF77_00247).
3) UTP => CTP. ATP + UTP + Ammonia <=> ADP + Orthophosphate + CTP (R00571, EC 6.3.4.2). Catalysed by CTP synthase: pyrG (BMF77_03016). Alternatively: ATP + UTP + L-Glutamine + H2O <=> ADP + Orthophosphate + CTP + L-Glutamate (R00573, EC 6.3.4.2). Catalysed by CTP synthase: pyrG.
4) CTP <=> CDP. ATP + CDP <=> ADP + CTP (R00570, EC 2.7.4.6). Catalysed by nucleoside-diphosphate kinase: ndk.

[NAD biosynthesis, aspartate => quinolinate => NAD (module M00115, complete in this genome)]
1) L-Aspartate => Iminoaspartate. L-Aspartate + Oxygen <=> Iminoaspartate + Hydrogen peroxide (R00481, EC 1.4.3.16). Catalysed by L-aspartate oxidase: nadB (BMF77_00940).
2) Iminoaspartate => Quinolinate. Quinolinate + 2 H2O + Orthophosphate <=> Iminoaspartate + Glycerone phosphate (R04292, EC 2.5.1.72). Catalysed by quinolinate synthase: nadA (BMF77_00828).
3) Quinolinate => Nicotinate D-ribonucleotide. Nicotinate D-ribonucleotide + Diphosphate + CO2 <=> Quinolinate + 5-Phospho-alpha-D-ribose 1-diphosphate (R03348, EC 2.4.2.19). Catalysed by nicotinate-nucleotide pyrophosphorylase (carboxylating): nadC (BMF77_02304).
4) Nicotinate D-ribonucleotide => Deamino-NAD+. ATP + Nicotinate D-ribonucleotide <=> Diphosphate + Deamino-NAD+ (R03005, EC 2.7.7.18). Catalysed by nicotinate-nucleotide adenylyltransferase: nadD (BMF77_04165).
5) Deamino-NAD+ => NAD+. ATP + Deamino-NAD+ + L-Glutamine + H2O <=> AMP + Diphosphate + NAD+ + L-Glutamate (R00257, EC 6.3.5.1). Catalysed by NAD+ synthase (glutamine-hydrolysing): nadE_1 (BMF77_04167).

[Pantothenate biosynthesis, valine/L-aspartate => pantothenate (module M00119, complete in this genome)]
1) L-Valine <=> 3-Methyl-2-oxobutanoic acid. L-Valine + 2-Oxoglutarate <=> 3-Methyl-2-oxobutanoic acid + L-Glutamate (R01214, EC 2.6.1.42). Catalysed by branched-chain amino acid aminotransferase: ilvE_1 (BMF77_00658).
2) 3-Methyl-2-oxobutanoic acid => 2-Dehydropantoate. 5,10-Methylenetetrahydrofolate + 3-Methyl-2-oxobutanoic acid + H2O <=> Tetrahydrofolate + 2-Dehydropantoate (R01226, EC 2.1.2.11). Catalysed by 3-methyl-2-oxobutanoate hydroxymethyltransferase: panB (BMF77_04345).
3) 2-Dehydropantoate => (R)-Pantoate. (R)-Pantoate + NADP+ <=> 2-Dehydropantoate + NADPH + H+ (R02472, EC 1.1.1.169). Catalysed by 2-dehydropantoate 2-reductase: BMF77_01595.
4) New starting compound: L-Aspartate => beta-Alanine. L-Aspartate <=> beta-Alanine + CO2 (R00489, EC 4.1.1.11). Catalysed by aspartate 1-decarboxylase: panD (BMF77_03974).
5) (R)-Pantoate + beta-Alanine => Pantothenate. ATP + (R)-Pantoate + beta-Alanine <=> AMP + Diphosphate + Pantothenate (R02473, EC 6.3.2.1). Catalysed by pantoate ligase / CMP/dCMP kinase: panC (BMF77_01126).

[Coenzyme A biosynthesis, pantothenate => CoA (module M00120, complete in this genome)]
1) Pantothenate => D-4'-Phosphopantothenate. ATP + Pantothenate <=> ADP + D-4'-Phosphopantothenate (R03018, EC 2.7.1.33). Catalysed by type III pantothenate kinase: coaX (BMF77_01002).
2) D-4'-Phosphopantothenate => (R)-4'-Phosphopantothenoyl-L-cysteine. CTP + D-4'-Phosphopantothenate + L-Cysteine <=> CMP + Diphosphate + (R)-4'-Phosphopantothenoyl-L-cysteine (R04231, EC 6.3.2.5). Catalysed by phosphopantothenoylcysteine decarboxylase / phosphopantothenate---cysteine ligase: coaBC (BMF77_01110).
3) (R)-4'-Phosphopantothenoyl-L-cysteine => Pantetheine 4'-phosphate. (R)-4'-Phosphopantothenoyl-L-cysteine <=> Pantetheine 4'-phosphate + CO2 (R03269, EC 4.1.1.36). Catalysed by phosphopantothenoylcysteine decarboxylase / phosphopantothenate---cysteine ligase: coaBC.
4) Pantetheine 4'-phosphate => Dephospho-CoA. ATP + Pantetheine 4'-phosphate <=> Diphosphate + Dephospho-CoA (R03035, EC 2.7.7.3). Catalysed by pantetheine-phosphate adenylyltransferase: coaD (BMF77_02367).
5) Dephospho-CoA => CoA. ATP + Dephospho-CoA <=> ADP + CoA (R00130, EC 2.7.1.24). Catalysed by dephospho-CoA kinase: coaE (BMF77_04270).

[Molybdenum cofactor biosynthesis, GTP => molybdenum cofactor (module M00880, complete in this genome)]
1) GTP => (8S)-3',8-Cyclo-7,8-dihydroguanosine 5'-triphosphate. GTP + S-Adenosyl-L-methionine + Reduced acceptor <=> (8S)-3',8-Cyclo-7,8-dihydroguanosine 5'-triphosphate + 5'-Deoxyadenosine + L-Methionine + Acceptor (R09394, EC 4.1.99.22). Catalysed by GTP 3',8-cyclase: moaA (BMF77_02663).
2) (8S)-3',8-Cyclo-7,8-dihydroguanosine 5'-triphosphate => Precursor Z. (8S)-3',8-Cyclo-7,8-dihydroguanosine 5'-triphosphate + H2O <=> Precursor Z + Diphosphate (R11372, EC 4.6.1.17). Catalysed by cyclic pyranopterin monophosphate synthase: moaC (BMF77_02025).
3) Precursor Z => Molybdopterin. Precursor Z + 2 Thiocarboxy-[sulfur-carrier protein] <=> Molybdopterin + 2 Sulfur-carrier protein (R09395, EC 2.8.1.12). Catalysed by molybdopterin synthase catalytic subunit: moaE (BMF77_03826).
4) Molybdopterin => Adenylated molybdopterin. ATP + Molybdopterin <=> Diphosphate + Adenylated molybdopterin (R09726, EC 2.7.7.75). Catalysed by molybdopterin adenylyltransferase: moaB (BMF77_04569).
5) Adenylated molybdopterin => Molybdoenzyme molybdenum cofactor. Adenylated molybdopterin + Molybdate <=> Molybdoenzyme molybdenum cofactor + AMP + H2O (R09735, EC 2.10.1.1). Catalysed by molybdopterin molybdotransferase: moeA (BMF77_01390).

[Biotin biosynthesis, BioU pathway, pimeloyl-ACP/CoA => biotin (module M00950, complete in this genome)]
1) Pimeloyl-[acyl-carrier protein] => 8-Amino-7-oxononanoate. Pimeloyl-[acyl-carrier protein] + L-Alanine <=> 8-Amino-7-oxononanoate + Acyl-carrier protein + CO2 (R10124, EC 2.3.1.47). Catalysed by 8-amino-7-oxononanoate synthase: bioF (BMF77_04439).
2) New starting compound: Pimeloyl-CoA => 8-Amino-7-oxononanoate. Pimeloyl-CoA + L-Alanine <=> 8-Amino-7-oxononanoate + CoA + CO2 (R03210, EC 2.3.1.47). Catalysed by 8-amino-7-oxononanoate synthase: bioF.
3) 8-Amino-7-oxononanoate => 8-Amino-7-(carboxyamino)nonanoate. 8-Amino-7-oxononanoate + Protein lysine + CO2 <=> 8-Amino-7-(carboxyamino)nonanoate + [Protein]-(S)-2-amino-6-oxohexanoate (R12935, EC 2.6.1.121). Catalysed by 8-amino-7-oxononanoate carboxylating dehydrogenase: BMF77_03299.
4) 8-Amino-7-(carboxyamino)nonanoate => Dethiobiotin. 8-Amino-7-(carboxyamino)nonanoate + ATP <=> Dethiobiotin + ADP + Orthophosphate (R12934, EC 6.3.3.3). Catalysed by dethiobiotin synthetase: bioD1 (BMF77_03149).
5) Dethiobiotin => Biotin. Dethiobiotin + Sulfur donor + 2 S-Adenosyl-L-methionine + 2 e- + 2 H+ <=> Biotin + 2 L-Methionine + 2 5'-Deoxyadenosine (R01078, EC 2.8.1.6). Catalysed by biotin synthase: bioB (BMF77_03929).

[Adenine ribonucleotide biosynthesis, IMP => ADP,ATP (module M00049, complete in this genome)]
1) IMP => N6-(1,2-Dicarboxyethyl)-AMP. GTP + IMP + L-Aspartate <=> GDP + Orthophosphate + N6-(1,2-Dicarboxyethyl)-AMP (R01135, EC 6.3.4.4). Catalysed by adenylosuccinate synthase: purA (BMF77_03372).
2) N6-(1,2-Dicarboxyethyl)-AMP => AMP. N6-(1,2-Dicarboxyethyl)-AMP <=> Fumarate + AMP (R01083, EC 4.3.2.2). Catalysed by adenylosuccinate lyase: purB (BMF77_02100).
3) AMP => ADP. ATP + AMP <=> 2 ADP (R00127, EC 2.7.4.3). Catalysed by adenylate kinase: adk_1 (BMF77_01590), adk_2 (BMF77_01862), adk_3 (BMF77_02227).
4) ADP => ATP. ATP + NDP <=> ADP + Nucleoside triphosphate (R00331, EC 2.7.4.6). Catalysed by nucleoside-diphosphate kinase: ndk.

[Lipoic acid biosynthesis, plants and bacteria, octanoyl-ACP => dihydrolipoyl-E2/H (module M00881, complete in this genome)]
1) Octanoyl-[acp] => [Lipoyl-carrier protein E2]-N6-octanoyl-L-lysine. Octanoyl-[acp] + Lipoyl-carrier protein E2 <=> [Lipoyl-carrier protein E2]-N6-octanoyl-L-lysine + Acyl-carrier protein (R12427, EC 2.3.1.181). Catalysed by lipoyl(octanoyl) transferase: lipB (BMF77_03096).
2) [Lipoyl-carrier protein E2]-N6-octanoyl-L-lysine => Enzyme N6-(dihydrolipoyl)lysine. [Lipoyl-carrier protein E2]-N6-octanoyl-L-lysine + [Fe-S] cluster scaffold protein carrying a [4Fe-4S]2+ cluster + 2 S-Adenosyl-L-methionine + 2 Reduced [2Fe-2S] ferredoxin + 8 H+ <=> Enzyme N6-(dihydrolipoyl)lysine + [Fe-S] cluster scaffold protein + 2 Hydrogen sulfide + 4 Fe2+ + 2 L-Methionine + 2 5'-Deoxyadenosine + 2 Oxidized [2Fe-2S] ferredoxin (R12423, EC 2.8.1.8). Catalysed by lipoyl synthase: lipA (BMF77_00433), lipA2 (BMF77_03842).
3) From the substrate of step 1: Octanoyl-[acp] => [Glycine cleavage system H]-N6-octanoyl-L-lysine. Octanoyl-[acp] + Glycine cleavage system H <=> [Glycine cleavage system H]-N6-octanoyl-L-lysine + Acyl-carrier protein (R12428, EC 2.3.1.181). Catalysed by lipoyl(octanoyl) transferase: lipB.
4) [Glycine cleavage system H]-N6-octanoyl-L-lysine => Dihydrolipoylprotein. [Glycine cleavage system H]-N6-octanoyl-L-lysine + [Fe-S] cluster scaffold protein carrying a [4Fe-4S]2+ cluster + 2 S-Adenosyl-L-methionine + 2 Reduced [2Fe-2S] ferredoxin + 8 H+ <=> Dihydrolipoylprotein + [Fe-S] cluster scaffold protein + 2 Hydrogen sulfide + 4 Fe2+ + 2 L-Methionine + 2 5'-Deoxyadenosine + 2 Oxidized [2Fe-2S] ferredoxin (R12424, EC 2.8.1.8). Catalysed by lipoyl synthase: lipA, lipA2.

[Cobalamin biosynthesis, anaerobic, uroporphyrinogen III => sirohydrochlorin => cobyrinate a,c-diamide (module M00924, partly present)]
1) Uroporphyrinogen III => Precorrin 2. 2 S-Adenosyl-L-methionine + Uroporphyrinogen III <=> 2 S-Adenosyl-L-homocysteine + Precorrin 2 (R03194, EC 2.1.1.107). Catalysed by uroporphyrin-III C-methyltransferase: nasF_1 (BMF77_00679), nasF_2 (BMF77_04268).
2) Precorrin 2 => Sirohydrochlorin. Reaction R03947. No gene is listed for this step.
3) Sirohydrochlorin => Cobalt-sirohydrochlorin. Sirohydrochlorin + Cobalt ion <=> Cobalt-sirohydrochlorin + 2 H+ (R05807, EC 4.99.1.3). Catalysed by sirohydrochlorin cobaltochelatase: cbiX (BMF77_00678).
4) Cobalt-sirohydrochlorin => Cobalt-factor III. Cobalt-sirohydrochlorin + S-Adenosyl-L-methionine <=> Cobalt-factor III + S-Adenosyl-L-homocysteine (R05808, EC 2.1.1.151). Catalysed by precorrin-2/cobalt-factor-2 C20-methyltransferase: cobIJ_2 (BMF77_04144).
5) Cobalt-factor III => Cobalt-precorrin 4. S-Adenosyl-L-methionine + Cobalt-factor III + Reduced acceptor <=> S-Adenosyl-L-homocysteine + Cobalt-precorrin 4 + Acceptor (R11580, EC 2.1.1.272). Catalysed by cobalt-precorrin 5A hydrolase / cobalt-factor III methyltransferase / precorrin-3B C17-methyltransferase: cobIJ_1 (BMF77_04143).
6) Cobalt-precorrin 4 => Cobalt-precorrin 5A. Cobalt-precorrin 4 + S-Adenosyl-L-methionine <=> Cobalt-precorrin 5A + S-Adenosyl-L-homocysteine (R05810, EC 2.1.1.271). Catalysed by precorrin-4/cobalt-precorrin-4 C11-methyltransferase: cbiF (BMF77_02369).
7) Cobalt-precorrin 5A => Cobalt-precorrin 5B. Cobalt-precorrin 5A + H2O <=> Cobalt-precorrin 5B + Acetaldehyde (R07772, EC 3.7.1.12). Catalysed by cobalt-precorrin 5A hydrolase: cbiG (BMF77_04607); cobalt-precorrin 5A hydrolase / cobalt-factor III methyltransferase / precorrin-3B C17-methyltransferase: cobIJ_1.
8) Cobalt-precorrin 5B => Cobalt-precorrin 6. Cobalt-precorrin 5B + S-Adenosyl-L-methionine <=> Cobalt-precorrin 6 + S-Adenosyl-L-homocysteine (R07773, EC 2.1.1.195). Catalysed by cobalt-precorrin-5B (C1)-methyltransferase: cbiD (BMF77_03880).
9) Cobalt-precorrin 6 => Cobalt-dihydro-precorrin 6. Cobalt-precorrin 6 + NADH + H+ <=> Cobalt-dihydro-precorrin 6 + NAD+ (R05812, EC 1.3.1.106). Catalysed by precorrin-6A/cobalt-precorrin-6A reductase: cobK (BMF77_02478).
10) Cobalt-dihydro-precorrin 6 => Cobalt-precorrin 7. Cobalt-dihydro-precorrin 6 + S-Adenosyl-L-methionine <=> Cobalt-precorrin 7 + S-Adenosyl-L-homocysteine + CO2 (R07774, EC 2.1.1.196). Catalysed by precorrin-6B C5,15-methyltransferase / cobalt-precorrin-6B C5,C15-methyltransferase: cobL (BMF77_04148); cobalt-precorrin-6B (C15)-methyltransferase: cbiET (BMF77_03917).
11) Cobalt-precorrin 7 => Cobalt-precorrin 8. Cobalt-precorrin 7 + S-Adenosyl-L-methionine <=> Cobalt-precorrin 8 + S-Adenosyl-L-homocysteine (R07775, EC 2.1.1.289). Catalysed by precorrin-6B C5,15-methyltransferase / cobalt-precorrin-6B C5,C15-methyltransferase: cobL.
12) Cobalt-precorrin 8 <=> Cobyrinate (R05814, EC 5.4.99.60). Catalysed by precorrin-8X/cobalt-precorrin-8 methylmutase: cbiC (BMF77_00725), cobH (BMF77_04145).
13) Cobyrinate => Cob(II)yrinate a,c diamide. Cobyrinate + 2 L-Glutamine + 2 ATP + 2 H2O <=> Cob(II)yrinate a,c diamide + 2 L-Glutamate + 2 ADP + 2 Orthophosphate (R05815, EC 6.3.5.11). Catalysed by cobyrinic acid a,c-diamide synthase: cbiA (BMF77_04119).

[Cobalamin biosynthesis, aerobic, uroporphyrinogen III => precorrin 2 => cobyrinate a,c-diamide (module M00925, partly present)]
1) Uroporphyrinogen III => Precorrin 2. Reaction R03194 (nasF_1, nasF_2), as in step 1 of module M00924.
2) Precorrin 2 => Precorrin 3A. S-Adenosyl-L-methionine + Precorrin 2 <=> S-Adenosyl-L-homocysteine + Precorrin 3A + H+ (R03948, EC 2.1.1.130). Catalysed by precorrin-2/cobalt-factor-2 C20-methyltransferase: cobIJ_2.
3) Precorrin 3A => Precorrin 3B. Reaction R05217. No gene is listed for this step.
4) Precorrin 3B => Precorrin 4. S-Adenosyl-L-methionine + Precorrin 3B <=> S-Adenosyl-L-homocysteine + Precorrin 4 (R05180, EC 2.1.1.131). Catalysed by cobalt-precorrin 5A hydrolase / cobalt-factor III methyltransferase / precorrin-3B C17-methyltransferase: cobIJ_1.
5) Precorrin 4 => Precorrin 5. S-Adenosyl-L-methionine + Precorrin 4 <=> S-Adenosyl-L-homocysteine + Precorrin 5 (R05181, EC 2.1.1.133). Catalysed by precorrin-4/cobalt-precorrin-4 C11-methyltransferase: cbiF.
6) Precorrin 5 => Precorrin 6X. Reaction R05219. No gene is listed for this step.
7) Precorrin 6X => Precorrin 6Y. Precorrin 6Y + NADP+ <=> Precorrin 6X + NADPH + H+ (R05150, EC 1.3.1.54). Catalysed by precorrin-6A/cobalt-precorrin-6A reductase: cobK.
8) Precorrin 6Y => Precorrin 8X. 2 S-Adenosyl-L-methionine + Precorrin 6Y <=> 2 S-Adenosyl-L-homocysteine + Precorrin 8X + CO2 (R05149, EC 2.1.1.132). Catalysed by precorrin-6B C5,15-methyltransferase / cobalt-precorrin-6B C5,C15-methyltransferase: cobL.
9) Precorrin 8X <=> Hydrogenobyrinate (R05177, EC 5.4.99.61). Catalysed by precorrin-8X/cobalt-precorrin-8 methylmutase: cbiC, cobH.
10) Hydrogenobyrinate => Hydrogenobyrinate a,c diamide. Hydrogenobyrinate + 2 L-Glutamine + 2 ATP + 2 H2O <=> Hydrogenobyrinate a,c diamide + 2 Orthophosphate + 2 L-Glutamate + 2 ADP (R05224, EC 6.3.5.9). Catalysed by cobyrinic acid a,c-diamide synthase: cbiA.
11) Hydrogenobyrinate a,c diamide => Cob(II)yrinate a,c diamide. Hydrogenobyrinate a,c diamide + Cobalt ion + ATP + H2O <=> Cob(II)yrinate a,c diamide + Orthophosphate + ADP + H+ (R05227, EC 6.6.1.2). Catalysed by cobaltochelatase CobN: cobN_1 (BMF77_00428).

[Riboflavin biosynthesis, plants and bacteria, GTP => riboflavin/FMN/FAD (module M00125, partly present)]
1) GTP => 2,5-Diamino-6-(5-phospho-D-ribosylamino)pyrimidin-4(3H)-one. GTP + 4 H2O <=> Formate + 2,5-Diamino-6-(5-phospho-D-ribosylamino)pyrimidin-4(3H)-one + 2 Orthophosphate (R00425, EC 3.5.4.25). Catalysed by 3,4-dihydroxy 2-butanone 4-phosphate synthase / GTP cyclohydrolase II: ribBA (BMF77_00380).
2) 2,5-Diamino-6-(5-phospho-D-ribosylamino)pyrimidin-4(3H)-one => 5-Amino-6-(5'-phosphoribosylamino)uracil. 2,5-Diamino-6-(5-phospho-D-ribosylamino)pyrimidin-4(3H)-one + H2O <=> 5-Amino-6-(5'-phosphoribosylamino)uracil + Ammonia (R03459, EC 3.5.4.26). Catalysed by diaminohydroxyphosphoribosylaminopyrimidine deaminase / 5-amino-6-(5-phosphoribosylamino)uracil reductase: ribD_2 (BMF77_04663).
